Biosynthesis of cofactors - Pseudarthrobacter sp. L1SW
KEGG pathway psls01240
Organism: Pseudarthrobacter sp. L1SW (Prokaryotes > Bacteria > Actinomycetota > Pseudarthrobacter)
Genes are placed on KEGG's reference pathway by orthology. The organism may not use every step.
Only part of this genome's gene assignments is listed here.
Class: Pathway map

Siroheme biosynthesis, glutamyl-tRNA => siroheme (module M00846, complete in this genome)
1. L-Glutamyl-tRNA(Glu) => (S)-4-Amino-5-oxopentanoate. L-Glutamyl-tRNA(Glu) + NADPH + H+ <=> (S)-4-Amino-5-oxopentanoate + tRNA(Glu) + NADP+ (R04109, EC 1.2.1.70). Catalysed by glutamyl-tRNA reductase: KTR40_12470.
2. (S)-4-Amino-5-oxopentanoate => 5-Aminolevulinate. 5-Aminolevulinate <=> (S)-4-Amino-5-oxopentanoate (R02272, EC 5.4.3.8). Catalysed by glutamate-1-semialdehyde 2,1-aminomutase: hemL (KTR40_12420).
3. 5-Aminolevulinate => Porphobilinogen. 2 5-Aminolevulinate <=> Porphobilinogen + 2 H2O (R00036, EC 4.2.1.24). Catalysed by porphobilinogen synthase: hemB (KTR40_12430).
4. Porphobilinogen => Hydroxymethylbilane. 4 Porphobilinogen + H2O <=> Hydroxymethylbilane + 4 Ammonia (R00084, EC 2.5.1.61). Catalysed by hydroxymethylbilane synthase: hemC (KTR40_12440).
5. Hydroxymethylbilane => Uroporphyrinogen III. Hydroxymethylbilane <=> Uroporphyrinogen III + H2O (R03165, EC 4.2.1.75). Catalysed by uroporphyrinogen-III synthase: KTR40_06030, KTR40_12435.
6. Uroporphyrinogen III => Precorrin 2. 2 S-Adenosyl-L-methionine + Uroporphyrinogen III <=> 2 S-Adenosyl-L-homocysteine + Precorrin 2 (R03194, EC 2.1.1.107). Catalysed by uroporphyrin-III C-methyltransferase / precorrin-2 dehydrogenase / sirohydrochlorin ferrochelatase: cobA (KTR40_13970); uroporphyrin-III C-methyltransferase: cobA (KTR40_06035).
7. Precorrin 2 => Sirohydrochlorin. Precorrin 2 + NAD+ <=> Sirohydrochlorin + NADH + H+ (R03947, EC 1.3.1.76). Catalysed by uroporphyrin-III C-methyltransferase / precorrin-2 dehydrogenase / sirohydrochlorin ferrochelatase: cobA.
8. Sirohydrochlorin => Siroheme. Siroheme + 2 H+ <=> Fe2+ + Sirohydrochlorin (R02864, EC 4.99.1.4). Catalysed by uroporphyrin-III C-methyltransferase / precorrin-2 dehydrogenase / sirohydrochlorin ferrochelatase: cobA.

Tetrahydrofolate biosynthesis, GTP => THF (module M00126, complete in this genome)
1. GTP => Formamidopyrimidine nucleoside triphosphate. GTP + H2O <=> Formamidopyrimidine nucleoside triphosphate (R00428, EC 3.5.4.16). Catalysed by GTP cyclohydrolase IA: folE (KTR40_01300).
2. Formamidopyrimidine nucleoside triphosphate => 2,5-Diaminopyrimidine nucleoside triphosphate. Formamidopyrimidine nucleoside triphosphate + H2O <=> 2,5-Diaminopyrimidine nucleoside triphosphate + Formate (R05046, EC 3.5.4.16). Catalysed by GTP cyclohydrolase IA: folE.
3. 2,5-Diaminopyrimidine nucleoside triphosphate <=> 2,5-Diamino-6-(5'-triphosphoryl-3',4'-trihydroxy-2'-oxopentyl)-amino-4-oxopyrimidine (R05048, EC 3.5.4.16). Catalysed by GTP cyclohydrolase IA: folE.
4. 2,5-Diamino-6-(5'-triphosphoryl-3',4'-trihydroxy-2'-oxopentyl)-amino-4-oxopyrimidine => 7,8-Dihydroneopterin 3'-triphosphate. 7,8-Dihydroneopterin 3'-triphosphate + H2O <=> 2,5-Diamino-6-(5'-triphosphoryl-3',4'-trihydroxy-2'-oxopentyl)-amino-4-oxopyrimidine (R04639, EC 3.5.4.16). Catalysed by GTP cyclohydrolase IA: folE.
5. 7,8-Dihydroneopterin 3'-triphosphate => Dihydroneopterin phosphate. Reaction R04638.
6. Dihydroneopterin phosphate => 7,8-Dihydroneopterin. Reaction R04621.
* Alternative to steps 5-6: 7,8-Dihydroneopterin 3'-triphosphate => 7,8-Dihydroneopterin. 7,8-Dihydroneopterin 3'-triphosphate + 3 H2O <=> 7,8-Dihydroneopterin + 3 Orthophosphate (R04620, EC 3.1.3.1). Catalysed by alkaline phosphatase D: KTR40_00420, KTR40_03540, KTR40_05225, KTR40_14855.
7. 7,8-Dihydroneopterin => 6-(Hydroxymethyl)-7,8-dihydropterin. 7,8-Dihydroneopterin <=> Glycolaldehyde + 6-(Hydroxymethyl)-7,8-dihydropterin (R03504, EC 4.1.2.25). Catalysed by 7,8-dihydroneopterin aldolase/epimerase/oxygenase: folB (KTR40_01310).
8. 6-(Hydroxymethyl)-7,8-dihydropterin => 6-Hydroxymethyl-7,8-dihydropterin diphosphate. ATP + 6-(Hydroxymethyl)-7,8-dihydropterin <=> AMP + 6-Hydroxymethyl-7,8-dihydropterin diphosphate (R03503, EC 2.7.6.3). Catalysed by 2-amino-4-hydroxy-6-hydroxymethyldihydropteridine diphosphokinase: folK (KTR40_01315).
9. From the product of step 7: 6-(Hydroxymethyl)-7,8-dihydropterin => Dihydropteroate. 6-(Hydroxymethyl)-7,8-dihydropterin + 4-Aminobenzoate <=> Dihydropteroate + H2O (R03066, EC 2.5.1.15). Catalysed by dihydropteroate synthase: folP (KTR40_01305).
10. From the product of step 8: 6-Hydroxymethyl-7,8-dihydropterin diphosphate => Dihydropteroate. 6-Hydroxymethyl-7,8-dihydropterin diphosphate + 4-Aminobenzoate <=> Diphosphate + Dihydropteroate (R03067, EC 2.5.1.15). Catalysed by dihydropteroate synthase: folP.
11. Dihydropteroate => Dihydrofolate. ATP + Dihydropteroate + L-Glutamate <=> ADP + Orthophosphate + Dihydrofolate (R02237, EC 6.3.2.12, 6.3.2.17). Catalysed by dihydrofolate synthase / folylpolyglutamate synthase: KTR40_10715.
12. Dihydrofolate <=> Tetrahydrofolate. Tetrahydrofolate + NAD+ <=> Dihydrofolate + NADH + H+ (R00936, EC 1.5.1.3). Catalysed by dihydrofolate reductase: KTR40_13565. Alternatively: Tetrahydrofolate + NADP+ <=> Dihydrofolate + NADPH + H+ (R00939, EC 1.5.1.3). Catalysed by dihydrofolate reductase: KTR40_13565.

Pyrimidine ribonucleotide biosynthesis, UMP => UDP/UTP,CDP/CTP (module M00052, complete in this genome)
1. UMP <=> UDP. ATP + UMP <=> ADP + UDP (R00158, EC 2.7.4.22). Catalysed by uridylate kinase: pyrH (KTR40_06540).
2. UDP <=> UTP. ATP + UDP <=> ADP + UTP (R00156, EC 2.7.4.6). Catalysed by nucleoside-diphosphate kinase: ndk (KTR40_10705).
3. UTP => CTP. ATP + UTP + Ammonia <=> ADP + Orthophosphate + CTP (R00571, EC 6.3.4.2). Catalysed by CTP synthase: KTR40_07255. Alternatively: ATP + UTP + L-Glutamine + H2O <=> ADP + Orthophosphate + CTP + L-Glutamate (R00573, EC 6.3.4.2). Catalysed by CTP synthase: KTR40_07255.
4. CTP <=> CDP. ATP + CDP <=> ADP + CTP (R00570, EC 2.7.4.6). Catalysed by nucleoside-diphosphate kinase: ndk.

NAD biosynthesis, aspartate => quinolinate => NAD (module M00115, complete in this genome)
1. L-Aspartate => Iminoaspartate. L-Aspartate + Oxygen <=> Iminoaspartate + Hydrogen peroxide (R00481, EC 1.4.3.16). Catalysed by L-aspartate oxidase: KTR40_11460.
2. Iminoaspartate => Quinolinate. Quinolinate + 2 H2O + Orthophosphate <=> Iminoaspartate + Glycerone phosphate (R04292, EC 2.5.1.72). Catalysed by quinolinate synthase: nadA (KTR40_11465).
3. Quinolinate => Nicotinate D-ribonucleotide. Nicotinate D-ribonucleotide + Diphosphate + CO2 <=> Quinolinate + 5-Phospho-alpha-D-ribose 1-diphosphate (R03348, EC 2.4.2.19). Catalysed by nicotinate-nucleotide pyrophosphorylase (carboxylating): nadC (KTR40_11455).
4. Nicotinate D-ribonucleotide => Deamino-NAD+. ATP + Nicotinate D-ribonucleotide <=> Diphosphate + Deamino-NAD+ (R03005, EC 2.7.7.18). Catalysed by nicotinate-nucleotide adenylyltransferase: nadD (KTR40_10655).
5. Deamino-NAD+ => NAD+. ATP + Deamino-NAD+ + Ammonia <=> AMP + Diphosphate + NAD+ (R00189, EC 6.3.1.5). Catalysed by NAD+ synthase: nadE (KTR40_02660).

Pantothenate biosynthesis, valine/L-aspartate => pantothenate (module M00119, complete in this genome)
1. L-Valine <=> 3-Methyl-2-oxobutanoic acid. L-Valine + 2-Oxoglutarate <=> 3-Methyl-2-oxobutanoic acid + L-Glutamate (R01214, EC 2.6.1.42). Catalysed by branched-chain amino acid aminotransferase: KTR40_11310.
2. 3-Methyl-2-oxobutanoic acid => 2-Dehydropantoate. 5,10-Methylenetetrahydrofolate + 3-Methyl-2-oxobutanoic acid + H2O <=> Tetrahydrofolate + 2-Dehydropantoate (R01226, EC 2.1.2.11). Catalysed by 3-methyl-2-oxobutanoate hydroxymethyltransferase: panB (KTR40_07635).
3. 2-Dehydropantoate => (R)-Pantoate. (R)-Pantoate + NADP+ <=> 2-Dehydropantoate + NADPH + H+ (R02472, EC 1.1.1.169). Catalysed by 2-dehydropantoate 2-reductase: KTR40_08380.
4. New starting compound: L-Aspartate => beta-Alanine. L-Aspartate <=> beta-Alanine + CO2 (R00489, EC 4.1.1.11). Catalysed by aspartate 1-decarboxylase: KTR40_17755.
5. (R)-Pantoate + beta-Alanine => Pantothenate. ATP + (R)-Pantoate + beta-Alanine <=> AMP + Diphosphate + Pantothenate (R02473, EC 6.3.2.1). Catalysed by pantoate--beta-alanine ligase: panC (KTR40_01340).

Coenzyme A biosynthesis, pantothenate => CoA (module M00120, complete in this genome)
1. Pantothenate => D-4'-Phosphopantothenate. ATP + Pantothenate <=> ADP + D-4'-Phosphopantothenate (R03018, EC 2.7.1.33). Catalysed by type I pantothenate kinase: coaA (KTR40_13070).
2. D-4'-Phosphopantothenate => (R)-4'-Phosphopantothenoyl-L-cysteine. CTP + D-4'-Phosphopantothenate + L-Cysteine <=> CMP + Diphosphate + (R)-4'-Phosphopantothenoyl-L-cysteine (R04231, EC 6.3.2.5). Catalysed by phosphopantothenoylcysteine decarboxylase / phosphopantothenate---cysteine ligase: coaBC (KTR40_09730).
3. (R)-4'-Phosphopantothenoyl-L-cysteine => Pantetheine 4'-phosphate. (R)-4'-Phosphopantothenoyl-L-cysteine <=> Pantetheine 4'-phosphate + CO2 (R03269, EC 4.1.1.36). Catalysed by phosphopantothenoylcysteine decarboxylase / phosphopantothenate---cysteine ligase: coaBC.
4. Pantetheine 4'-phosphate => Dephospho-CoA. ATP + Pantetheine 4'-phosphate <=> Diphosphate + Dephospho-CoA (R03035, EC 2.7.7.3). Catalysed by pantetheine-phosphate adenylyltransferase: coaD (KTR40_11175).
5. Dephospho-CoA => CoA. ATP + Dephospho-CoA <=> ADP + CoA (R00130, EC 2.7.1.24). Catalysed by dephospho-CoA kinase: coaE (KTR40_08775).

Adenine ribonucleotide biosynthesis, IMP => ADP,ATP (module M00049, complete in this genome)
1. IMP => N6-(1,2-Dicarboxyethyl)-AMP. GTP + IMP + L-Aspartate <=> GDP + Orthophosphate + N6-(1,2-Dicarboxyethyl)-AMP (R01135, EC 6.3.4.4). Catalysed by adenylosuccinate synthase: KTR40_02715.
2. N6-(1,2-Dicarboxyethyl)-AMP => AMP. N6-(1,2-Dicarboxyethyl)-AMP <=> Fumarate + AMP (R01083, EC 4.3.2.2). Catalysed by adenylosuccinate lyase: purB (KTR40_18450).
3. AMP => ADP. ATP + AMP <=> 2 ADP (R00127, EC 2.7.4.3). Catalysed by adenylate kinase: KTR40_13270, KTR40_15805.
4. ADP => ATP. ATP + NDP <=> ADP + Nucleoside triphosphate (R00331, EC 2.7.4.6). Catalysed by nucleoside-diphosphate kinase: ndk.

C1-unit interconversion, prokaryotes (module M00140, complete in this genome)
1. Tetrahydrofolate => 5,10-Methylenetetrahydrofolate. 5,10-Methylenetetrahydrofolate + Glycine + H2O <=> Tetrahydrofolate + L-Serine (R00945, EC 2.1.2.1). Catalysed by glycine hydroxymethyltransferase: KTR40_00855, KTR40_05465, KTR40_16090.
2. 5,10-Methylenetetrahydrofolate <=> 5,10-Methenyltetrahydrofolate. 5,10-Methylenetetrahydrofolate + NADP+ <=> 5,10-Methenyltetrahydrofolate + NADPH (R01220, EC 1.5.1.5). Catalysed by methylenetetrahydrofolate dehydrogenase (NADP+) / methenyltetrahydrofolate cyclohydrolase: KTR40_05470.
3. 5,10-Methenyltetrahydrofolate <=> 10-Formyltetrahydrofolate. 5,10-Methenyltetrahydrofolate + H2O <=> 10-Formyltetrahydrofolate + H+ (R01655, EC 3.5.4.9). Catalysed by methylenetetrahydrofolate dehydrogenase (NADP+) / methenyltetrahydrofolate cyclohydrolase: KTR40_05470.
4. 10-Formyltetrahydrofolate => Tetrahydrofolate. Tetrahydrofolate + Formate + ATP <=> ADP + Orthophosphate + 10-Formyltetrahydrofolate (R00943, EC 6.3.4.3). Catalysed by formate--tetrahydrofolate ligase: KTR40_13025.

Lipoic acid biosynthesis, plants and bacteria, octanoyl-ACP => dihydrolipoyl-E2/H (module M00881, complete in this genome)
1. Octanoyl-[acp] => [Lipoyl-carrier protein E2]-N6-octanoyl-L-lysine. Octanoyl-[acp] + Lipoyl-carrier protein E2 <=> [Lipoyl-carrier protein E2]-N6-octanoyl-L-lysine + Acyl-carrier protein (R12427, EC 2.3.1.181). Catalysed by lipoyl(octanoyl) transferase: lipB (KTR40_07685).
2. [Lipoyl-carrier protein E2]-N6-octanoyl-L-lysine => Enzyme N6-(dihydrolipoyl)lysine. [Lipoyl-carrier protein E2]-N6-octanoyl-L-lysine + [Fe-S] cluster scaffold protein carrying a [4Fe-4S]2+ cluster + 2 S-Adenosyl-L-methionine + 2 Reduced [2Fe-2S] ferredoxin + 8 H+ <=> Enzyme N6-(dihydrolipoyl)lysine + [Fe-S] cluster scaffold protein + 2 Hydrogen sulfide + 4 Fe2+ + 2 L-Methionine + 2 5'-Deoxyadenosine + 2 Oxidized [2Fe-2S] ferredoxin (R12423, EC 2.8.1.8). Catalysed by lipoyl synthase: lipA (KTR40_07680), lipA (KTR40_16080).
3. From the substrate of step 1: Octanoyl-[acp] => [Glycine cleavage system H]-N6-octanoyl-L-lysine. Octanoyl-[acp] + Glycine cleavage system H <=> [Glycine cleavage system H]-N6-octanoyl-L-lysine + Acyl-carrier protein (R12428, EC 2.3.1.181). Catalysed by lipoyl(octanoyl) transferase: lipB.
4. [Glycine cleavage system H]-N6-octanoyl-L-lysine => Dihydrolipoylprotein. [Glycine cleavage system H]-N6-octanoyl-L-lysine + [Fe-S] cluster scaffold protein carrying a [4Fe-4S]2+ cluster + 2 S-Adenosyl-L-methionine + 2 Reduced [2Fe-2S] ferredoxin + 8 H+ <=> Dihydrolipoylprotein + [Fe-S] cluster scaffold protein + 2 Hydrogen sulfide + 4 Fe2+ + 2 L-Methionine + 2 5'-Deoxyadenosine + 2 Oxidized [2Fe-2S] ferredoxin (R12424, EC 2.8.1.8). Catalysed by lipoyl synthase: lipA.

Heme biosynthesis, plants and bacteria, glutamate => heme (module M00121, partly present)
1. L-Glutamate => L-Glutamyl-tRNA(Glu). tRNA(Glu) + L-Glutamate + ATP <=> L-Glutamyl-tRNA(Glu) + Diphosphate + AMP (R05578, EC 6.1.1.17). Catalysed by glutamyl-tRNA synthetase: gltX (KTR40_11290), gluQRS (KTR40_18230).
2. L-Glutamyl-tRNA(Glu) => (S)-4-Amino-5-oxopentanoate. Reaction R04109 (KTR40_12470), as in step 1 of module M00846.
3. (S)-4-Amino-5-oxopentanoate => 5-Aminolevulinate. Reaction R02272 (hemL), as in step 2 of module M00846.
4. 5-Aminolevulinate => Porphobilinogen. Reaction R00036 (hemB), as in step 3 of module M00846.
5. Porphobilinogen => Hydroxymethylbilane. Reaction R00084 (hemC), as in step 4 of module M00846.
6. Hydroxymethylbilane => Uroporphyrinogen III. Reaction R03165 (KTR40_06030, KTR40_12435), as in step 5 of module M00846.
7. Uroporphyrinogen III => Coproporphyrinogen III. Uroporphyrinogen III <=> Coproporphyrinogen III + 4 CO2 (R03197, EC 4.1.1.37). Catalysed by uroporphyrinogen decarboxylase: hemE (KTR40_12465).
8. Coproporphyrinogen III => Protoporphyrinogen IX. Reaction R03220 or R06895.
9. Protoporphyrinogen IX => Protoporphyrin. Protoporphyrinogen IX + 3 Oxygen <=> Protoporphyrin + 3 Hydrogen peroxide (R03222, EC 1.3.3.4). Catalysed by protoporphyrinogen/coproporphyrinogen III oxidase: hemG (KTR40_12460). Alternatively: Protoporphyrinogen IX + 3 Quinone <=> Protoporphyrin + 3 Hydroquinone (R09489, EC 1.3.5.3). Catalysed by menaquinone-dependent protoporphyrinogen oxidase: KTR40_06100, KTR40_10330.
10. Protoporphyrin => Heme. Protoporphyrin + Fe2+ <=> Heme + 2 H+ (R00310, EC 4.98.1.1). Catalysed by protoporphyrin/coproporphyrin ferrochelatase: KTR40_12445.

Riboflavin biosynthesis, plants and bacteria, GTP => riboflavin/FMN/FAD (module M00125, partly present)
1. GTP => 2,5-Diamino-6-(5-phospho-D-ribosylamino)pyrimidin-4(3H)-one. GTP + 4 H2O <=> Formate + 2,5-Diamino-6-(5-phospho-D-ribosylamino)pyrimidin-4(3H)-one + 2 Orthophosphate (R00425, EC 3.5.4.25). Catalysed by GTP cyclohydrolase II: KTR40_01005, ribA (KTR40_08060).
2. 2,5-Diamino-6-(5-phospho-D-ribosylamino)pyrimidin-4(3H)-one => 5-Amino-6-(5'-phosphoribosylamino)uracil. 2,5-Diamino-6-(5-phospho-D-ribosylamino)pyrimidin-4(3H)-one + H2O <=> 5-Amino-6-(5'-phosphoribosylamino)uracil + Ammonia (R03459, EC 3.5.4.26). Catalysed by diaminohydroxyphosphoribosylaminopyrimidine deaminase / 5-amino-6-(5-phosphoribosylamino)uracil reductase: ribD (KTR40_08045).
3. 5-Amino-6-(5'-phosphoribosylamino)uracil => 5-Amino-6-(5'-phospho-D-ribitylamino)uracil. 5-Amino-6-(5'-phospho-D-ribitylamino)uracil + NADP+ <=> 5-Amino-6-(5'-phosphoribosylamino)uracil + NADPH + H+ (R03458, EC 1.1.1.193). Catalysed by diaminohydroxyphosphoribosylaminopyrimidine deaminase / 5-amino-6-(5-phosphoribosylamino)uracil reductase: ribD.
4. 5-Amino-6-(5'-phospho-D-ribitylamino)uracil => 5-Amino-6-(1-D-ribitylamino)uracil. Reaction R07280.
5. New starting compound: D-Ribulose 5-phosphate => L-3,4-Dihydroxybutan-2-one 4-phosphate. D-Ribulose 5-phosphate <=> L-3,4-Dihydroxybutan-2-one 4-phosphate + Formate (R07281, EC 4.1.99.12). Catalysed by 3,4-dihydroxy 2-butanone 4-phosphate synthase: ribB (KTR40_08055).
6. 5-Amino-6-(1-D-ribitylamino)uracil + L-3,4-Dihydroxybutan-2-one 4-phosphate => 6,7-Dimethyl-8-(D-ribityl)lumazine. 5-Amino-6-(1-D-ribitylamino)uracil + L-3,4-Dihydroxybutan-2-one 4-phosphate <=> 6,7-Dimethyl-8-(D-ribityl)lumazine + 2 H2O + Orthophosphate (R04457, EC 2.5.1.78). Catalysed by 6,7-dimethyl-8-ribityllumazine synthase: ribH (KTR40_08065).
7. 6,7-Dimethyl-8-(D-ribityl)lumazine => Riboflavin. 2 6,7-Dimethyl-8-(D-ribityl)lumazine <=> Riboflavin + 5-Amino-6-(1-D-ribitylamino)uracil (R00066, EC 2.5.1.9). Catalysed by riboflavin synthase: KTR40_08050.
8. Riboflavin => FMN. ATP + Riboflavin <=> ADP + FMN (R00549, EC 2.7.1.26). Catalysed by riboflavin kinase / FMN adenylyltransferase: KTR40_06820.
9. FMN => FAD. ATP + FMN <=> Diphosphate + FAD (R00161, EC 2.7.7.2). Catalysed by riboflavin kinase / FMN adenylyltransferase: KTR40_06820.

Heme biosynthesis, bacteria, glutamyl-tRNA => coproporphyrin III => heme (module M00926, partly present)
1. L-Glutamyl-tRNA(Glu) => (S)-4-Amino-5-oxopentanoate. Reaction R04109 (KTR40_12470), as in step 1 of module M00846.
2. (S)-4-Amino-5-oxopentanoate => 5-Aminolevulinate. Reaction R02272 (hemL), as in step 2 of module M00846.
3. 5-Aminolevulinate => Porphobilinogen. Reaction R00036 (hemB), as in step 3 of module M00846.
4. Porphobilinogen => Hydroxymethylbilane. Reaction R00084 (hemC), as in step 4 of module M00846.
5. Hydroxymethylbilane => Uroporphyrinogen III. Reaction R03165 (KTR40_06030, KTR40_12435), as in step 5 of module M00846.
6. Uroporphyrinogen III => Coproporphyrinogen III. Reaction R03197 (hemE), as in step 7 of module M00121.
7. Coproporphyrinogen III => Coproporphyrin III. Coproporphyrinogen III + 3 Oxygen <=> Coproporphyrin III + 3 Hydrogen peroxide (R04178, EC 1.3.3.15). Catalysed by protoporphyrinogen/coproporphyrinogen III oxidase: hemG.
8. Coproporphyrin III => Fe-coproporphyrin III. Fe-coproporphyrin III + 2 H+ <=> Coproporphyrin III + Fe2+ (R11329, EC 4.99.1.9). Catalysed by protoporphyrin/coproporphyrin ferrochelatase: KTR40_12445.
9. Fe-coproporphyrin III => Heme. Reaction R11522.

Menaquinone biosynthesis, chorismate (+ polyprenyl-PP) => menaquinol (module M00116, partly present)
1. Chorismate <=> Isochorismate (R01717, EC 5.4.4.2). Catalysed by menaquinone-specific isochorismate synthase: KTR40_14065.
2. Isochorismate => 2-Succinyl-5-enolpyruvyl-6-hydroxy-3-cyclohexene-1-carboxylate. Isochorismate + 2-Oxoglutarate <=> 2-Succinyl-5-enolpyruvyl-6-hydroxy-3-cyclohexene-1-carboxylate + CO2 (R08165, EC 2.2.1.9). Catalysed by 2-succinyl-5-enolpyruvyl-6-hydroxy-3-cyclohexene-1-carboxylate synthase: menD (KTR40_14090).
3. 2-Succinyl-5-enolpyruvyl-6-hydroxy-3-cyclohexene-1-carboxylate => (1R,6R)-6-Hydroxy-2-succinylcyclohexa-2,4-diene-1-carboxylate. Reaction R08166.
4. (1R,6R)-6-Hydroxy-2-succinylcyclohexa-2,4-diene-1-carboxylate => 2-Succinylbenzoate. 2-Succinylbenzoate + H2O <=> (1R,6R)-6-Hydroxy-2-succinylcyclohexa-2,4-diene-1-carboxylate (R04031, EC 4.2.1.113). Catalysed by o-succinylbenzoate synthase: KTR40_14100.
5. 2-Succinylbenzoate => 2-Succinylbenzoyl-CoA. ATP + 2-Succinylbenzoate + CoA <=> AMP + Diphosphate + 2-Succinylbenzoyl-CoA (R04030, EC 6.2.1.26). Catalysed by o-succinylbenzoate---CoA ligase: KTR40_15145.
6. 2-Succinylbenzoyl-CoA => 1,4-Dihydroxy-2-naphthoyl-CoA. 2-Succinylbenzoyl-CoA <=> 1,4-Dihydroxy-2-naphthoyl-CoA + H2O (R07263, EC 4.1.3.36). Catalysed by naphthoate synthase: KTR40_15140.
7. 1,4-Dihydroxy-2-naphthoyl-CoA => 1,4-Dihydroxy-2-naphthoate. Reaction R07262.
8. 1,4-Dihydroxy-2-naphthoate + all-trans-Polyprenyl diphosphate => Demethylmenaquinol. all-trans-Polyprenyl diphosphate + 1,4-Dihydroxy-2-naphthoate <=> Demethylmenaquinol + Diphosphate + CO2 (R10757, EC 2.5.1.74). Catalysed by 1,4-dihydroxy-2-naphthoate polyprenyltransferase: KTR40_15150.
9. Demethylmenaquinol => Menaquinol. Demethylmenaquinol + S-Adenosyl-L-methionine <=> Menaquinol + S-Adenosyl-L-homocysteine (R09736, EC 2.1.1.163). Catalysed by demethylmenaquinone methyltransferase / 2-methoxy-6-polyprenyl-1,4-benzoquinol methylase: KTR40_14055.

De novo pyrimidine biosynthesis, glutamine (+ PRPP) => UMP (module M00051, partly present)
1. L-Glutamine => Carbamoyl phosphate. 2 ATP + L-Glutamine + HCO3- + H2O <=> 2 ADP + Orthophosphate + L-Glutamate + Carbamoyl phosphate (R00575, EC 6.3.5.5). Catalysed by carbamoyl-phosphate synthase large subunit: carB (KTR40_09755); carbamoyl-phosphate synthase small subunit: carA (KTR40_09760).
2. Carbamoyl phosphate => N-Carbamoyl-L-aspartate. Carbamoyl phosphate + L-Aspartate <=> Orthophosphate + N-Carbamoyl-L-aspartate (R01397, EC 2.1.3.2). Catalysed by aspartate carbamoyltransferase catalytic subunit: KTR40_09775.
3. N-Carbamoyl-L-aspartate => (S)-Dihydroorotate. (S)-Dihydroorotate + H2O <=> N-Carbamoyl-L-aspartate (R01993, EC 3.5.2.3). Catalysed by dihydroorotase: KTR40_09770.
4. (S)-Dihydroorotate => Orotate. (S)-Dihydroorotate + Quinone <=> Orotate + Hydroquinone (R01868, EC 1.3.5.2). Catalysed by dihydroorotate dehydrogenase: KTR40_09530.
5. Orotate + 5-Phospho-alpha-D-ribose 1-diphosphate => Orotidine 5'-phosphate. Orotidine 5'-phosphate + Diphosphate <=> Orotate + 5-Phospho-alpha-D-ribose 1-diphosphate (R01870, EC 2.4.2.10). Catalysed by orotate phosphoribosyltransferase: pyrE (KTR40_02665).
6. Orotidine 5'-phosphate => UMP. Orotidine 5'-phosphate <=> UMP + CO2 (R00965, EC 4.1.1.23). Catalysed by orotidine-5'-phosphate decarboxylase: pyrF (KTR40_09750).

Thiamine biosynthesis, prokaryotes, AIR (+ DXP/glycine) => TMP/TPP (module M00895, partly present)
1. Sulfur-carrier protein => Adenylyl-[sulfur-carrier protein]. Reaction R07459.
2. Adenylyl-[sulfur-carrier protein] => Thiocarboxy-[sulfur-carrier protein]. Reaction R07461.
3. New starting compound: Glycine => Iminoglycine. Glycine + Oxygen <=> Iminoglycine + Hydrogen peroxide (R07463, EC 1.4.3.19). Catalysed by glycine oxidase: KTR40_12505.
4. 1-Deoxy-D-xylulose 5-phosphate + Iminoglycine + Thiocarboxy-[sulfur-carrier protein] => 2-[(2R,5Z)-2-Carboxy-4-methylthiazol-5(2H)-ylidene]ethyl phosphate. 1-Deoxy-D-xylulose 5-phosphate + Iminoglycine + Thiocarboxy-[sulfur-carrier protein] <=> 2-[(2R,5Z)-2-Carboxy-4-methylthiazol-5(2H)-ylidene]ethyl phosphate + Sulfur-carrier protein + 2 H2O (R10247, EC 2.8.1.10). Catalysed by thiazole synthase: KTR40_12495.
5. 2-[(2R,5Z)-2-Carboxy-4-methylthiazol-5(2H)-ylidene]ethyl phosphate => 2-(2-Carboxy-4-methylthiazol-5-yl)ethyl phosphate. Reaction R09977.
6. New starting compound: Aminoimidazole ribotide => 4-Amino-2-methyl-5-(phosphooxymethyl)pyrimidine. Aminoimidazole ribotide + S-Adenosyl-L-methionine <=> 4-Amino-2-methyl-5-(phosphooxymethyl)pyrimidine + 5'-Deoxyadenosine + L-Methionine + Formate + CO (R03472, EC 4.1.99.17). Catalysed by phosphomethylpyrimidine synthase: thiC (KTR40_11110).
7. 4-Amino-2-methyl-5-(phosphooxymethyl)pyrimidine => 4-Amino-5-hydroxymethyl-2-methylpyrimidine diphosphate. ATP + 4-Amino-2-methyl-5-(phosphooxymethyl)pyrimidine <=> ADP + 4-Amino-5-hydroxymethyl-2-methylpyrimidine diphosphate (R04509, EC 2.7.4.7). Catalysed by hydroxymethylpyrimidine/phosphomethylpyrimidine kinase: thiD (KTR40_10690).
8. 4-Amino-5-hydroxymethyl-2-methylpyrimidine diphosphate + 2-(2-Carboxy-4-methylthiazol-5-yl)ethyl phosphate => Thiamin monophosphate. 4-Amino-5-hydroxymethyl-2-methylpyrimidine diphosphate + 2-(2-Carboxy-4-methylthiazol-5-yl)ethyl phosphate <=> Thiamin monophosphate + Diphosphate + CO2 (R10712, EC 2.5.1.3). Catalysed by thiamine-phosphate pyrophosphorylase: thiE (KTR40_12510).
9. Thiamin monophosphate => Thiamin diphosphate. ATP + Thiamin monophosphate <=> ADP + Thiamin diphosphate (R00617, EC 2.7.4.16). Catalysed by thiamine-monophosphate kinase: thiL (KTR40_11205).

NAD biosynthesis, tryptophan => quinolinate => NAD (module M00912, partly present)
1. L-Tryptophan => L-Formylkynurenine. L-Tryptophan + Oxygen <=> L-Formylkynurenine (R00678, EC 1.13.11.11). Catalysed by tryptophan 2,3-dioxygenase: kynA (KTR40_06825).
2. L-Formylkynurenine => L-Kynurenine. Reaction R01959.
3. L-Kynurenine => 3-Hydroxy-L-kynurenine. Reaction R01960.
4. 3-Hydroxy-L-kynurenine => 3-Hydroxyanthranilate. 3-Hydroxy-L-kynurenine + H2O <=> 3-Hydroxyanthranilate + L-Alanine (R02668, EC 3.7.1.3). Catalysed by kynureninase: KTR40_06830.
5. 3-Hydroxyanthranilate => 2-Amino-3-carboxymuconate semialdehyde. Reaction R02665.
6. 2-Amino-3-carboxymuconate semialdehyde => Quinolinate. Quinolinate + H2O <=> 2-Amino-3-carboxymuconate semialdehyde (R04293). Non-enzymatic.
7. Quinolinate => Nicotinate D-ribonucleotide. Reaction R03348 (nadC), as in step 3 of module M00115.
8. Nicotinate D-ribonucleotide => Deamino-NAD+. Reaction R03005 (nadD), as in step 4 of module M00115.
9. Deamino-NAD+ => NAD+. Reaction R00189 (nadE), as in step 5 of module M00115.

Molybdenum cofactor biosynthesis, GTP => molybdenum cofactor (module M00880, partly present)
1. GTP => (8S)-3',8-Cyclo-7,8-dihydroguanosine 5'-triphosphate. GTP + S-Adenosyl-L-methionine + Reduced acceptor <=> (8S)-3',8-Cyclo-7,8-dihydroguanosine 5'-triphosphate + 5'-Deoxyadenosine + L-Methionine + Acceptor (R09394, EC 4.1.99.22). Catalysed by GTP 3',8-cyclase: moaA (KTR40_06865).
2. (8S)-3',8-Cyclo-7,8-dihydroguanosine 5'-triphosphate => Precursor Z. (8S)-3',8-Cyclo-7,8-dihydroguanosine 5'-triphosphate + H2O <=> Precursor Z + Diphosphate (R11372, EC 4.6.1.17). Catalysed by cyclic pyranopterin monophosphate synthase: moaC (KTR40_06880).
3. Precursor Z => Molybdopterin. Precursor Z + 2 Thiocarboxy-[sulfur-carrier protein] <=> Molybdopterin + 2 Sulfur-carrier protein (R09395, EC 2.8.1.12). Catalysed by molybdopterin synthase catalytic subunit: KTR40_06890.
4. Molybdopterin => Adenylated molybdopterin. Reaction R09726.
5. Adenylated molybdopterin => Molybdoenzyme molybdenum cofactor. Adenylated molybdopterin + Molybdate <=> Molybdoenzyme molybdenum cofactor + AMP + H2O (R09735, EC 2.10.1.1). Catalysed by molybdopterin molybdotransferase: KTR40_03960, KTR40_06875.

Further reactions
* Malonyl-[acp] methyl ester => 3-Ketoglutaryl-[acp] methyl ester. Malonyl-[acp] methyl ester + Malonyl-[acyl-carrier protein] <=> 3-Ketoglutaryl-[acp] methyl ester + CO2 + Acyl-carrier protein (R10115, EC 2.3.1.179). Catalysed by 3-oxoacyl-[acyl-carrier-protein] synthase II: KTR40_01545, KTR40_11020.
* 3-Ketoglutaryl-[acp] methyl ester => 3-Hydroxyglutaryl-[acp] methyl ester. 3-Ketoglutaryl-[acp] methyl ester + NADPH + H+ <=> 3-Hydroxyglutaryl-[acp] methyl ester + NADP+ (R10116, EC 1.1.1.100). Catalysed by 3-oxoacyl-[acyl-carrier protein] reductase: KTR40_09060, KTR40_09170, KTR40_13715.
* Glutaryl-[acp] methyl ester => 3-Ketopimeloyl-[acp] methyl ester. Glutaryl-[acp] methyl ester + Malonyl-[acyl-carrier protein] <=> 3-Ketopimeloyl-[acp] methyl ester + CO2 + Acyl-carrier protein (R10119, EC 2.3.1.179). Catalysed by 3-oxoacyl-[acyl-carrier-protein] synthase II: KTR40_01545, KTR40_11020.
* 3-Ketopimeloyl-[acp] methyl ester => 3-Hydroxypimeloyl-[acp] methyl ester. 3-Ketopimeloyl-[acp] methyl ester + NADPH + H+ <=> 3-Hydroxypimeloyl-[acp] methyl ester + NADP+ (R10120, EC 1.1.1.100). Catalysed by 3-oxoacyl-[acyl-carrier protein] reductase: KTR40_09060, KTR40_09170, KTR40_13715.
* 2-Methoxy-6-all-trans-polyprenyl-1,4-benzoquinol => 5-Methoxy-2-methyl-3-(all-trans-polyprenyl)benzene-1,4-diol. S-Adenosyl-L-methionine + 2-Methoxy-6-all-trans-polyprenyl-1,4-benzoquinol <=> S-Adenosyl-L-homocysteine + 5-Methoxy-2-methyl-3-(all-trans-polyprenyl)benzene-1,4-diol (R09737, EC 2.1.1.201). Catalysed by demethylmenaquinone methyltransferase / 2-methoxy-6-polyprenyl-1,4-benzoquinol methylase: KTR40_14055.
* D-Fructose 6-phosphate => D-Mannose 6-phosphate. D-Mannose 6-phosphate <=> D-Fructose 6-phosphate (R00772, EC 5.3.1.8). Catalysed by mannose-6-phosphate isomerase: manA (KTR40_05795).
* D-Glucose 1-phosphate => UDP-glucose. UTP + D-Glucose 1-phosphate <=> Diphosphate + UDP-glucose (R00289, EC 2.7.7.9). Catalysed by UTP--glucose-1-phosphate uridylyltransferase: galU (KTR40_12835), galU (KTR40_14525).
* UDP-glucose => UDP-glucuronate. UDP-glucose + H2O + 2 NAD+ <=> UDP-glucuronate + 2 NADH + 2 H+ (R00286, EC 1.1.1.22). Catalysed by UDPglucose 6-dehydrogenase: KTR40_05295, KTR40_14505.
* L-Gulonate => L-Gulono-1,4-lactone. L-Gulono-1,4-lactone + H2O <=> L-Gulonate (R02933, EC 3.1.1.17). Catalysed by gluconolactonase: KTR40_08600.
* 2-Oxo-3-hydroxy-4-phosphobutanoate <=> O-Phospho-4-hydroxy-L-threonine. O-Phospho-4-hydroxy-L-threonine + 2-Oxoglutarate <=> 2-Oxo-3-hydroxy-4-phosphobutanoate + L-Glutamate (R05085, EC 2.6.1.52). Catalysed by phosphoserine aminotransferase: serC (KTR40_03920).
* Pyridoxine phosphate => Pyridoxal phosphate. Pyridoxine phosphate + Oxygen <=> Hydrogen peroxide + Pyridoxal phosphate (R00278, EC 1.4.3.5). Catalysed by pyridoxamine 5'-phosphate oxidase: KTR40_07170.
* Dethiobiotin => Biotin. Dethiobiotin + Sulfur donor + 2 S-Adenosyl-L-methionine + 2 e- + 2 H+ <=> Biotin + 2 L-Methionine + 2 5'-Deoxyadenosine (R01078, EC 2.8.1.6). Catalysed by biotin synthase: bioB (KTR40_04310).
* (2R)-O-Phospho-3-sulfolactate => (2R)-3-Sulfolactate. (2R)-O-Phospho-3-sulfolactate + H2O <=> (2R)-3-Sulfolactate + Orthophosphate (R05789, EC 3.1.3.71). Catalysed by 2-phosphosulfolactate phosphatase: KTR40_17055.
* Dihydrolipoylprotein => Enzyme N6-(dihydrolipoyl)lysine. Dihydrolipoylprotein + Lipoyl-carrier protein E2 <=> Glycine cleavage system H + Enzyme N6-(dihydrolipoyl)lysine (R12432, EC 2.3.1.204). Catalysed by lipoyl-[GcvH]:protein N-lipoyltransferase: KTR40_10065.
* D-Ribose 5-phosphate + D-Glyceraldehyde 3-phosphate + L-Glutamine => Pyridoxal phosphate. D-Ribose 5-phosphate + D-Glyceraldehyde 3-phosphate + L-Glutamine <=> Pyridoxal phosphate + L-Glutamate + 3 H2O + Orthophosphate (R10089, EC 4.3.3.6). Catalysed by pyridoxal 5'-phosphate synthase pdxS subunit: pdxS (KTR40_10010); pyridoxal 5'-phosphate synthase pdxT subunit: pdxT (KTR40_09980).
* Chorismate => 4-Amino-4-deoxychorismate. Chorismate + L-Glutamine <=> 4-Amino-4-deoxychorismate + L-Glutamate (R01716, EC 2.6.1.85). Catalysed by para-aminobenzoate synthetase component II: KTR40_00110; para-aminobenzoate synthetase: pabB (KTR40_17520).
* 4-Amino-4-deoxychorismate => 4-Aminobenzoate. 4-Amino-4-deoxychorismate <=> 4-Aminobenzoate + Pyruvate (R05553, EC 4.1.3.38). Catalysed by 4-amino-4-deoxychorismate lyase: KTR40_17530.
* Phylloquinone => Phylloquinol. Phylloquinone + NADH + H+ <=> Phylloquinol + NAD+ (R03816, EC 1.6.5.2). Catalysed by NAD(P)H dehydrogenase (quinone): KTR40_02365, KTR40_18115.
* Heme => Heme O. Heme + H2O + trans,trans-Farnesyl diphosphate <=> Heme O + Diphosphate (R07411, EC 2.5.1.141). Catalysed by heme o synthase: KTR40_08925.
* Heme O => Heme A. Heme O + H2O + 2 Acceptor <=> Heme A + 2 Reduced acceptor (R07412, EC 1.17.99.9). Catalysed by heme a synthase: KTR40_08940.
* GTP => 7,8-Dihydroneopterin 3'-triphosphate. GTP + H2O <=> 7,8-Dihydroneopterin 3'-triphosphate + Formate (R00424, EC 3.5.4.16). Catalysed by GTP cyclohydrolase IA: folE.
* 4-Methyl-5-(2-phosphooxyethyl)thiazole + 4-Amino-5-hydroxymethyl-2-methylpyrimidine diphosphate => Thiamin monophosphate. 4-Amino-5-hydroxymethyl-2-methylpyrimidine diphosphate + 4-Methyl-5-(2-phosphooxyethyl)thiazole <=> Diphosphate + Thiamin monophosphate (R03223, EC 2.5.1.3). Catalysed by thiamine-phosphate pyrophosphorylase: thiE.
* Menaquinone => Menaquinol. Menaquinone + H+ + NADH <=> Menaquinol + NAD+ (R02964, EC 1.6.5.2). Catalysed by NAD(P)H dehydrogenase (quinone): KTR40_02365, KTR40_18115.
* NAD+ => NADP+. ATP + NAD+ <=> ADP + NADP+ (R00104, EC 2.7.1.23). Catalysed by NAD+ kinase: KTR40_07245.
* Dihydrofolate <=> Folate. Dihydrofolate + NAD+ <=> Folate + NADH + H+ (R02235, EC 1.5.1.3). Catalysed by dihydrofolate reductase: KTR40_13565.
* Folate => Tetrahydrofolate. Tetrahydrofolate + 2 NAD+ <=> Folate + 2 NADH + 2 H+ (R00937, EC 1.5.1.3). Catalysed by dihydrofolate reductase: KTR40_13565.
* Tetrahydrofolate <=> THF-L-glutamate. ATP + Tetrahydrofolate + L-Glutamate <=> ADP + Orthophosphate + THF-L-glutamate (R00942, EC 6.3.2.17). Catalysed by dihydrofolate synthase / folylpolyglutamate synthase: KTR40_10715.
* Folate => Tetrahydrofolate. Tetrahydrofolate + 2 NADP+ <=> Folate + 2 NADPH + 2 H+ (R00940, EC 1.5.1.3). Catalysed by dihydrofolate reductase: KTR40_13565.
* Dihydrofolate <=> Folate. Dihydrofolate + NADP+ <=> Folate + NADPH + H+ (R02236, EC 1.5.1.3). Catalysed by dihydrofolate reductase: KTR40_13565.
* 4-Amino-5-hydroxymethyl-2-methylpyrimidine => 4-Amino-2-methyl-5-(phosphooxymethyl)pyrimidine. ATP + 4-Amino-5-hydroxymethyl-2-methylpyrimidine <=> ADP + 4-Amino-2-methyl-5-(phosphooxymethyl)pyrimidine (R03471, EC 2.7.1.49). Catalysed by hydroxymethylpyrimidine/phosphomethylpyrimidine kinase: thiD.
* Enzyme N6-(dihydrolipoyl)lysine <=> Enzyme N6-(lipoyl)lysine. Enzyme N6-(dihydrolipoyl)lysine + NAD+ <=> Enzyme N6-(lipoyl)lysine + NADH + H+ (R07618, EC 1.8.1.4). Catalysed by dihydrolipoyl dehydrogenase: lpdA (KTR40_07720).
* Pyridoxal <=> Pyridoxal phosphate. ATP + Pyridoxal <=> ADP + Pyridoxal phosphate (R00174, EC 2.7.1.35). Catalysed by pyridoxine kinase: KTR40_03010.
* L-Methionine => S-Adenosyl-L-methionine. Orthophosphate + Diphosphate + S-Adenosyl-L-methionine <=> ATP + L-Methionine + H2O (R00177, EC 2.5.1.6). Catalysed by S-adenosylmethionine synthetase: metK (KTR40_09725).
* Nicotinamide => Nicotinate. Nicotinamide + H2O <=> Nicotinate + Ammonia (R01268, EC 3.5.1.19). Catalysed by nicotinamidase/pyrazinamidase: KTR40_11575.
* Nicotinate => Nicotinate D-ribonucleotide. Nicotinate D-ribonucleotide + Diphosphate + ADP + Orthophosphate <=> Nicotinate + 5-Phospho-alpha-D-ribose 1-diphosphate + ATP + H2O + H+ (R01724, EC 6.3.4.21). Catalysed by nicotinate phosphoribosyltransferase: KTR40_11570.
* Pyridoxine <=> Pyridoxine phosphate. ATP + Pyridoxine <=> ADP + Pyridoxine phosphate (R01909, EC 2.7.1.35). Catalysed by pyridoxine kinase: KTR40_03010.
* L-Cysteine => [Enzyme]-S-sulfanylcysteine. [Enzyme]-cysteine + L-Cysteine <=> [Enzyme]-S-sulfanylcysteine + L-Alanine (R07460, EC 2.8.1.7). Catalysed by cysteine desulfurase: KTR40_11450, KTR40_12270.
* Octanoic acid => [Lipoyl-carrier protein E2]-N6-octanoyl-L-lysine. ATP + Octanoic acid + Lipoyl-carrier protein E2 <=> [Lipoyl-carrier protein E2]-N6-octanoyl-L-lysine + AMP + Diphosphate (R12429, EC 6.3.1.20). Catalysed by lipoate---protein ligase: KTR40_09105.
* 7,8-Dihydrobiopterin => Tetrahydrobiopterin. Tetrahydrobiopterin + NADP+ <=> 7,8-Dihydrobiopterin + NADPH + H+ (R11765, EC 1.5.1.3). Catalysed by dihydrofolate reductase: KTR40_13565.
* THF-polyglutamate <=> THF-polyglutamate. ATP + THF-polyglutamate(n) + L-Glutamate <=> ADP + Orthophosphate + THF-polyglutamate(n+1) (R04241, EC 6.3.2.17). Catalysed by dihydrofolate synthase / folylpolyglutamate synthase: KTR40_10715.

Modules complete in this genome
* Tetrahydrofolate biosynthesis, GTP => THF (M00126)
* Adenine ribonucleotide biosynthesis, IMP => ADP,ATP (M00049)
* Pyrimidine ribonucleotide biosynthesis, UMP => UDP/UTP,CDP/CTP (M00052)
* C1-unit interconversion, prokaryotes (M00140)
* NAD biosynthesis, aspartate => quinolinate => NAD (M00115)
* Pantothenate biosynthesis, valine/L-aspartate => pantothenate (M00119)
* Coenzyme A biosynthesis, pantothenate => CoA (M00120)
* Siroheme biosynthesis, glutamyl-tRNA => siroheme (M00846)
* Lipoic acid biosynthesis, plants and bacteria, octanoyl-ACP => dihydrolipoyl-E2/H (M00881)
* Pyridoxal phosphate biosynthesis, R5P + glyceraldehyde-3P + glutamine => pyridoxal-P (M00916)
